Path2Models BMID000000141344: Arachidonic acid metabolism
Organism: Thermobaculum terrenum (strain ATCC BAA-798 / YNP1)
2 reactions and 3 genes.
The model assigns no subsystems; reactions are grouped by the KEGG pathway of their KEGG reaction, so a group may be only a fragment of its pathway. Arrows are two-way because the pipeline did not curate directions.

1. (5-Glutamyl)-peptide:amino-acid 5-glutamyltransferase, EC 2.3.2.2
   H(+) + an L-amino acid + leukotriene C4 ⇌ 5-L-glutamyl amino acid + leukotriene D4  (intracellular)
   Genes: Tter_0464 or MetaCyc_GHMJ_472_MONOMER

2. R05055, EC 2.3.2.-, 2.3.2.2, 3.4.13.19, 3.4.14.6
   H2O + leukotriene D4 ⇌ leukotriene E4(1-) + glycine  (intracellular)
   Genes: MetaCyc_GHMJ_393_MONOMER